One subsystem of EMBL GEMs Clostridium aceticum DSM 1496, a genome-scale metabolic model of Clostridium aceticum DSM 1496: 3 reactions.
The model file names no subsystems; reactions are grouped by the subsystem or pathway that their identifiers have in BiGG, VMH, KEGG or MetaCyc, so a group may be only a fragment of its pathway.

1. D-galactarte transport via proton symport, reversible
   D-Galactarate [extracellular space] + H+ [extracellular space] ⇌ D-Galactarate [cytosol] + H+ [cytosol]

2. D-glucarate transport via proton symport, reversible
   D-Glucarate [extracellular space] + H+ [extracellular space] ⇌ D-Glucarate [cytosol] + H+ [cytosol]

3. 3-hydroxycinnamic acid transport via proton symport, reversible
   3-hydroxycinnamic acid [extracellular space] + H+ [extracellular space] ⇌ 3-hydroxycinnamic acid [cytosol] + H+ [cytosol]

Subsystem: Putative Transporters